One subsystem of AGORA2 Aggregatibacter aphrophilus NJ8700, a genome-scale metabolic model of Aggregatibacter aphrophilus NJ8700, version 2.01: 13 reactions and 9 genes.

1. Cytosine Deaminase, EC 3.5.4.1
   cytosine + Water + proton -> Ammonium + uracil  (cytosol)
   Genes: g.2675.peg.424

2. Pyrimidine-Nucleoside Phosphorylase (Uracil), EC 2.4.2.2, 2.4.2.3
   hydrogenphosphate + Uridine <-> alpha-D-Ribose 1-phosphate + uracil  (cytosol)
   Genes: g.2675.peg.1085

3. dCTP aminohydrolase (dUMP-forming)
   dCTP + 2 Water -> dUMP + Ammonium + Diphosphate  (cytosol)
   Genes: g.2675.peg.1495

4. 5-Nucleotidase (dUMP), EC 3.1.3.5, 3.1.3.89
   dUMP + Water -> Deoxyuridine + hydrogenphosphate  (cytosol)
   Genes: (g.2675.peg.404 or g.2675.peg.984) or g.2675.peg.353

5. DUTP Diphosphatase, EC 3.6.1.-, 3.6.1.23, 3.6.1.9
   dUTP + Water -> dUMP + proton + Diphosphate  (cytosol)
   Genes: g.2675.peg.1426

6. 5-Methylcytosine aminohydrolase, EC 3.5.4.1
   5-Methylcytosine + Water + proton -> Ammonium + Thymine  (cytosol)
   Genes: g.2675.peg.424

7. 5-Nucleotidase (dCMP), EC 3.1.3.5, 3.1.3.89
   dCMP + Water -> Deoxycytidine + hydrogenphosphate  (cytosol)
   Genes: g.2675.peg.404 or g.2675.peg.984

8. Deoxycytidine Deaminase, EC 3.5.4.5
   Deoxycytidine + Water + proton -> Deoxyuridine + Ammonium  (cytosol)
   Genes: g.2675.peg.1495 or g.2675.peg.318

9. 5-Nucleotidase (CMP), EC 3.1.3.5, 3.1.3.91
   CMP + Water -> Cytidine + hydrogenphosphate  (cytosol)
   Genes: g.2675.peg.984 or g.2675.peg.404

10. Cytidine Deaminase, EC 3.5.4.5
   Cytidine + Water + proton -> Ammonium + Uridine  (cytosol)
   Genes: g.2675.peg.1495 or g.2675.peg.318

11. 5-Nucleotidase (dTMP), EC 3.1.3.35, 3.1.3.5, 3.1.3.89
   dTMP + Water -> hydrogenphosphate + Thymidine  (cytosol)
   Genes: g.2675.peg.404 or g.2675.peg.984

12. P1,P4-Bis(5-nucleosyl)-tetraphosphate nucleotidohydrolase, EC 3.6.1.17
   Water + P1,P4-Bis(5-uridyl) tetraphosphate; UppppU <-> 2 proton + UMP + UTP  (cytosol)
   Genes: g.2675.peg.226

13. 5-Nucleotidase (UMP), EC 3.1.3.5
   Water + UMP -> hydrogenphosphate + Uridine  (cytosol)
   Genes: g.2675.peg.984 or g.2675.peg.404

Genes: g.2675.peg.424, g.2675.peg.1495, g.2675.peg.318, g.2675.peg.1426, g.2675.peg.404, g.2675.peg.984, g.2675.peg.353, g.2675.peg.1085, g.2675.peg.226

Subsystem: Pyrimidine catabolism